Lactobacillus plantarum strain Lp1612 (Tjmoutinho/Lactobacillus): Phenylalanine, tyrosine and tryptophan biosynthesis
Organism: Lactiplantibacillus plantarum
16 reactions and 16 genes.
The model file names no subsystems; reactions are grouped by the subsystem or pathway that their identifiers have in BiGG, VMH, KEGG or MetaCyc, so a group may be only a fragment of its pathway.

1. ATP:shikimate 3-phosphotransferase (rxn01739_c), EC 2.7.1.71
   ATP + Shikimate <-> ADP + H+ + 3-phosphoshikimate  (cytosol)
   Genes: 1590_._181_._peg_._1189

2. Phosphoenolpyruvate:3-phosphoshikimate 5-O-(1-carboxyvinyl)-transferase (rxn02476_c), EC 2.5.1.19
   Phosphoenolpyruvate + 3-phosphoshikimate -> Phosphate + 5-O--1-Carboxyvinyl-3-phosphoshikimate  (cytosol)

3. 5-O-(1-Carboxyvinyl)-3-phosphoshikimate phosphate-lyase (chorismate-forming) (rxn01255_c), EC 4.2.3.5
   5-O--1-Carboxyvinyl-3-phosphoshikimate -> Phosphate + Chorismate  (cytosol)
   Genes: 1590_._181_._peg_._1185

4. Chorismate pyruvate-lyase (amino-accepting) (rxn00727_c), EC 4.1.3.27
   L-Glutamine + Chorismate -> Pyruvate + L-Glutamate + H+ + Anthranilate  (cytosol)
   Genes: 1590_._181_._peg_._1521

5. N-(5-Phospho-D-ribosyl)anthranilate:pyrophosphate phosphoribosyl-transferase (rxn00791_c), EC 2.4.2.18
   Anthranilate + PRPP -> PPi + H+ + N-5-phosphoribosyl-anthranilate  (cytosol)
   Genes: 1590_._181_._peg_._1519

6. N-(5-Phospho-beta-D-ribosyl)anthranilate ketol-isomerase (rxn02508_c), EC 5.3.1.24
   N-5-phosphoribosyl-anthranilate <-> 1-(2-carboxyphenylamino)-1-deoxyribulose 5-phosphate  (cytosol)
   Genes: 1590_._181_._peg_._1517

7. 1-(2-Carboxyphenylamino)-1-deoxy-D-ribulose-5-phosphate carboxy-lyase(cyclizing) (rxn02507_c), EC 4.1.1.48
   H+ + 1-(2-carboxyphenylamino)-1-deoxyribulose 5-phosphate -> H2O + CO2 + Indoleglycerol phosphate  (cytosol)
   Genes: 1590_._181_._peg_._1518

8. (1S,2R)-1-C-(indol-3-yl)glycerol 3-phosphate D-glyceraldehyde-3-phosphate-lyase (rxn01682_c), EC 4.1.2.8, 4.2.1.20
   Indoleglycerol phosphate <-> Glyceraldehyde3-phosphate + indol  (cytosol)
   Genes: 1590_._181_._peg_._1515 and 1590_._181_._peg_._1516

9. L-serine hydro-lyase (adding indole; L-tryptophan-forming) (rxn00474_c), EC 4.2.1.122, 4.2.1.20
   L-Serine + indol -> H2O + L-Tryptophan  (cytosol)
   Genes: 1590_._181_._peg_._1515 and 1590_._181_._peg_._1516

10. chorismate pyruvate-lyase (amino-accepting; anthranilate-forming) (rxn00726_c), EC 4.1.3.27
   NH3 + Chorismate -> H2O + Pyruvate + H+ + Anthranilate  (cytosol)
   Genes: 1590_._181_._peg_._1521

11. Prephenate:NAD+ oxidoreductase(decarboxylating) (rxn01268_c), EC 1.3.1.12
   NAD + Prephenate -> NADH + CO2 + p-hydroxyphenylpyruvate  (cytosol)
   Genes: 1590_._181_._peg_._1188

12. Prephenate:NADP+ oxidoreductase(decarboxylating) (rxn01269_c), EC 1.3.1.13
   NADP + Prephenate -> NADPH + CO2 + p-hydroxyphenylpyruvate  (cytosol)
   Genes: 1590_._181_._peg_._1188

13. Shikimate:NADP+ 3-oxidoreductase (rxn01740_c), EC 1.1.1.25, 1.1.1.282
   NADP + Shikimate <-> NADPH + H+ + 3-Dehydroshikimate  (cytosol)
   Genes: 1590_._181_._peg_._2018 or (1590_._181_._peg_._569 or 1590_._181_._peg_._570 or 1590_._181_._peg_._573)

14. Phosphoenolpyruvate:D-erythrose-4-phosphate C-(1-carboxyvinyl)transferase (phosphate hydrolysing, 2-carboxy-2-oxoethyl-forming) (rxn01332_c), EC 2.5.1.54, 4.1.2.15
   H2O + Phosphoenolpyruvate + D-Erythrose4-phosphate -> Phosphate + DAHP  (cytosol)
   Genes: 1590_._181_._peg_._2019

15. 2-Dehydro-3-deoxy-D-arabino-heptonate 7-phosphate phosphate-lyase (cyclyzing) (rxn02212_c), EC 4.2.3.4
   DAHP -> Phosphate + 5-Dehydroquinate  (cytosol)
   Genes: 1590_._181_._peg_._2020

16. 3-Dehydroquinate hydro-lyase (rxn02213_c), EC 4.2.1.10
   5-Dehydroquinate -> H2O + 3-Dehydroshikimate  (cytosol)
   Genes: 1590_._181_._peg_._574

Genes: 1590_._181_._peg_._1515, 1590_._181_._peg_._1516, 1590_._181_._peg_._1189, 1590_._181_._peg_._1188, 1590_._181_._peg_._2020, 1590_._181_._peg_._1521, 1590_._181_._peg_._2018, 1590_._181_._peg_._569, 1590_._181_._peg_._570, 1590_._181_._peg_._573, 1590_._181_._peg_._1185, 1590_._181_._peg_._1517, 1590_._181_._peg_._1519, 1590_._181_._peg_._574, 1590_._181_._peg_._2019, 1590_._181_._peg_._1518